N-glycan degradation in Helicobacter pylori GAM239Bi
Subsystem of AGORA2 Helicobacter pylori GAM239Bi, a genome-scale metabolic model of Helicobacter pylori GAM239Bi, version 2.01. It holds 3 reactions and 3 genes.
Reactions are grouped by the subsystem they have in other AGORA2 strains.

- CMP-N-acetyl-beta-neuraminate(2-) + alpha-N-acetylneuraminosyl-(2->3)-beta-D-galactosyl-(1->4)-beta-D-glucosylceramide(1-) ⇌ CMP + GD3 + H+ in the cytoplasm. CMP-N-acetylneuraminate:alpha-N-acetylneuraminyl-2,3-beta-D-galactoside alpha-2,8-N-acetylneuraminyltransferase, encoded by HMPREF1406_RS06395.
- alpha-N-Acetylneuraminyl-2,3-beta-D-galactosyl-R + CMP-N-acetyl-beta-neuraminate(2-) ⇌ alpha-N-Acetylneuraminyl-2,8-alpha-N-acetylneuraminyl-2,3-beta-D- galactosyl-R + CMP + H+ in the cytoplasm. CMP-N-acetylneuraminate:alpha-N-acetylneuraminyl-2,3-beta-D-galactoside alpha-2,8-N-acetylneuraminyltransferase, encoded by HMPREF1406_RS06395.
- D-Galactosyl-1,4-beta-D-glucosyl-R + UDP-D-galactose(2-) ⇌ D-Galactosyl-1,3-beta-D-galactosyl-1,4-beta-D-glucosyl-R + H+ + UDP in the cytoplasm. UDP-alpha-D-galactose:D-galactosyl-(1->4)-beta-D-glucosyl-R 3-beta-galactosyltransferase, encoded by WP_001943709.1 or HMPREF1406_RS09135.